Serine Biosynthesis and Metabolism (PW331801)

Organism: Helicobacter pylori HPAG1
Category: Metabolic
Propagated by homology from PW000809

Description:
Serine biosynthesis is a major metabolic pathway in E. coli. Its end product, serine, is not only used in protein synthesis, but also as a precursor for the biosynthesis of glycine, cysteine, tryptophan, and phospholipids. In addition, it directly or indirectly serves as a source of one-carbon units for the biosynthesis of various compounds. The biosynthesis of serine starts with 3-phosphoglyceric acid being metabolized by a NAD driven D-3-phosphoglycerate dehydrogenase / α-ketoglutarate reductase resulting in the release of a NADH, a hydrogen ion and a phosphohydroxypyruvic acid. The latter compound then interacts with an L-glutamic acid through a 3-phosphoserine aminotransferase / phosphohydroxythreonine aminotransferase resulting in oxoglutaric acid and DL-D-phosphoserine. The DL-D-phosphoserine can also be imported into the cytoplasm through a phosphonate ABC transporter. The DL-D-phosphoserine is dephosphorylated by interacting with a water molecule through a phosphoserine phosphatase resulting in the release of a phosphate and an L-serine L-serine is then metabolized by being dehydrated through either a L-serine dehydratase 2 or a L-serine dehydratase 1 resulting in the release of a water molecule, a hydrogen ion and a 2-aminoacrylic acid. The latter compound is an isomer of a 2-iminopropanoate which reacts spontaneously with a water molecule and a hydrogen ion resulting in the release of Ammonium and pyruvic acid. Pyruvic acid then interacts with a coenzyme A through a NAD driven pyruvate dehydrogenase complex resulting in the release of a NADH, a carbon dioxide and an acetyl-CoA.